A KEGG organism pathway
Organism: Chlamydia trachomatis J/6276tet1 (Prokaryotes > Bacteria > Chlamydiota > Chlamydia)
The steps and any description are KEGG's general ones. This genome's genes are matched to them by orthology.

Reaction sequence 1:
1. D-Fructose 6-phosphate => D-Glucosamine 6-phosphate. L-Glutamine + D-Fructose 6-phosphate <=> L-Glutamate + D-Glucosamine 6-phosphate (R00768, EC 2.6.1.16). Catalysed by glutamine---fructose-6-phosphate transaminase (isomerizing): CTJTET1_04530.
2. D-Glucosamine 6-phosphate => alpha-D-Glucosamine 1-phosphate. alpha-D-Glucosamine 1-phosphate <=> D-Glucosamine 6-phosphate (R02060, EC 5.4.2.10). Catalysed by phosphoglucosamine mutase: glmM (CTJTET1_04525).
3. alpha-D-Glucosamine 1-phosphate => N-Acetyl-alpha-D-glucosamine 1-phosphate. Acetyl-CoA + alpha-D-Glucosamine 1-phosphate <=> CoA + N-Acetyl-alpha-D-glucosamine 1-phosphate (R05332, EC 2.3.1.157). Catalysed by bifunctional UDP-N-acetylglucosamine pyrophosphorylase / glucosamine-1-phosphate N-acetyltransferase: CTJTET1_03345.
4. N-Acetyl-alpha-D-glucosamine 1-phosphate => UDP-N-acetyl-alpha-D-glucosamine. UTP + N-Acetyl-alpha-D-glucosamine 1-phosphate <=> Diphosphate + UDP-N-acetyl-alpha-D-glucosamine (R00416, EC 2.7.7.23). Catalysed by UDP-N-acetylglucosamine/UDP-N-acetylgalactosamine diphosphorylase: CTJTET1_03825; bifunctional UDP-N-acetylglucosamine pyrophosphorylase / glucosamine-1-phosphate N-acetyltransferase: CTJTET1_03345.
5. UDP-N-acetyl-alpha-D-glucosamine => UDP-N-acetyl-3-(1-carboxyvinyl)-D-glucosamine. Phosphoenolpyruvate + UDP-N-acetyl-alpha-D-glucosamine <=> UDP-N-acetyl-3-(1-carboxyvinyl)-D-glucosamine + Orthophosphate (R00660, EC 2.5.1.7). Catalysed by UDP-N-acetylglucosamine 1-carboxyvinyltransferase: CTJTET1_02400.
6. UDP-N-acetyl-3-(1-carboxyvinyl)-D-glucosamine => UDP-N-acetylmuramate. UDP-N-acetylmuramate + NAD+ <=> UDP-N-acetyl-3-(1-carboxyvinyl)-D-glucosamine + NADH + H+ (R03191, EC 1.3.1.98). Catalysed by UDP-N-acetylmuramate dehydrogenase: murB (CTJTET1_04610). Alternatively: UDP-N-acetylmuramate + NADP+ <=> UDP-N-acetyl-3-(1-carboxyvinyl)-D-glucosamine + NADPH + H+ (R03192, EC 1.3.1.98). Catalysed by UDP-N-acetylmuramate dehydrogenase: murB.

Reaction sequence 2 (genes listed for only part of it):
1. D-Ribulose 5-phosphate => D-Arabinose 5-phosphate. D-Arabinose 5-phosphate <=> D-Ribulose 5-phosphate (R01530, EC 5.3.1.13). Catalysed by arabinose-5-phosphate isomerase: CTJTET1_02085.
2. D-Arabinose 5-phosphate => 3-Deoxy-D-manno-octulosonate 8-phosphate. 3-Deoxy-D-manno-octulosonate 8-phosphate + Orthophosphate <=> Phosphoenolpyruvate + D-Arabinose 5-phosphate + H2O (R03254, EC 2.5.1.55). Catalysed by 2-dehydro-3-deoxyphosphooctonate aldolase (KDO 8-P synthase): CTJTET1_03490.
3. 3-Deoxy-D-manno-octulosonate 8-phosphate => 3-Deoxy-D-manno-octulosonate. Reaction R03350. No gene is listed for this step.
4. 3-Deoxy-D-manno-octulosonate => CMP-3-deoxy-D-manno-octulosonate. CTP + 3-Deoxy-D-manno-octulosonate <=> Diphosphate + CMP-3-deoxy-D-manno-octulosonate (R03351, EC 2.7.7.38). Catalysed by 3-deoxy-manno-octulosonate cytidylyltransferase (CMP-KDO synthetase): CTJTET1_00955.

Further reactions:
D-Mannose 6-phosphate <=> D-Mannose 1-phosphate (R01818, EC 5.4.2.8). Catalysed by phosphomannomutase: CTJTET1_01530.
N-Acetyl-alpha-D-galactosamine 1-phosphate => UDP-N-acetyl-D-galactosamine. UTP + N-Acetyl-alpha-D-galactosamine 1-phosphate <=> Diphosphate + UDP-N-acetyl-D-galactosamine (R10183, EC 2.7.7.83). Catalysed by UDP-N-acetylglucosamine/UDP-N-acetylgalactosamine diphosphorylase: CTJTET1_03825.
D-Glucose 1-phosphate => ADP-glucose. ATP + D-Glucose 1-phosphate <=> Diphosphate + ADP-glucose (R00948, EC 2.7.7.27). Catalysed by glucose-1-phosphate adenylyltransferase: CTJTET1_02595.
alpha-D-Glucose 6-phosphate <=> D-Fructose 6-phosphate (R13199, EC 5.3.1.9). Catalysed by glucose-6-phosphate isomerase: pgi (CTJTET1_01975).

Name of this pathway: Biosynthesis of nucleotide sugars - Chlamydia trachomatis J/6276tet1
KEGG pathway ctjt01250
Class: Pathway map

Modules complete in this genome:
UDP-GlcNAc biosynthesis, prokaryotes, Fru-6P => UDP-GlcNAc (M00909)
UDP-MurNAc biosynthesis, Fru-6P => UDP-MurNAc (M00995)
